One subsystem of AGORA 1.03 Sutterella parvirubra YIT 11816, a genome-scale metabolic model of Sutterella parvirubra YIT 11816: 7 reactions and 7 genes.

1. N-acetyl-L,L-diaminopimelate deacetylase, EC 3.5.1.47
   Water + N6-Acetyl-LL-2,6-diaminoheptanedioate <=> LL-2,6-Diaminoheptanedioate + acetate  (cytosol)
   Genes: g.27712.CDS.401 or g.27712.CDS.1195 or g.27712.CDS.994 or g.27712.CDS.1973

2. L,L-diaminopimelate aminotransferase
   LL-2,6-Diaminoheptanedioate + 2-Oxoglutarate <=> L-glutamate(1-) + Water + proton + 2,3,4,5-Tetrahydrodipicolinate  (cytosol)

3. Dihydrodipicolinate reductase (NADPH), reversible
   2,3-Dihydrodipicolinate + proton + Nicotinamide adenine dinucleotide phosphate - reduced <=> Nicotinamide adenine dinucleotide phosphate + 2,3,4,5-Tetrahydrodipicolinate  (cytosol)

4. diaminopimelate epimerase, EC 5.1.1.7
   LL-2,6-Diaminoheptanedioate <=> meso-2,6-Diaminoheptanedioate  (cytosol)
   Genes: g.27712.CDS.1718

5. diaminopimelate decarboxylase, EC 4.1.1.20
   meso-2,6-Diaminoheptanedioate + proton => carbon dioxide + L-lysinium(1+)  (cytosol)
   Genes: g.27712.CDS.267

6. lysine decarboxylase, EC 4.1.1.18
   proton + L-lysinium(1+) => 1,5-Diaminopentane + carbon dioxide  (cytosol)
   Genes: g.27712.CDS.614

7. L-2-Amino-6-oxopimelate conversion to 2,3,4,5-Tetrahydrodipicolinate (spontaneous)
   L-2-Amino-6-oxopimelate => Water + proton + 2,3,4,5-Tetrahydrodipicolinate  (cytosol)
   Genes: unknown gene

Subsystem: Lysine metabolism